Glycolysis in Yarrowia lipolytica
Subsystem of v4.1.2 (Halion1/dFBA-Y.lipo), a genome-scale metabolic model of Yarrowia lipolytica. It holds 68 reactions and 49 genes.

reaction | equation | compartment | EC | gene rule | PMID
3-methyl-2-oxobutanoate decarboxylase | 3-methyl-2-oxobutanoate + H+ => carbon dioxide + isobutyraldehyde | cytoplasm | 4.1.1.-, 4.1.1.1, 4.1.1.43, 4.1.1.74 | YALI0D06930g or YALI0D10131g | 12902239
aldehyde dehydrogenase (isobutyl alcohol, NAD) | H+ + isobutyraldehyde + NADH => isobutanol + NAD | cytoplasm | 1.1.1.-, 1.1.1.1, 1.1.1.284 | YALI0A15147g or YALI0A16379g or YALI0D25630g or YALI0E07766g or YALI0E17787g or YALI0F09603g | 12702265
3-methyl-2-oxopentanoate decarboxylase | (S)-3-methyl-2-oxopentanoate + H+ => 2-methylbutanal + carbon dioxide | cytoplasm | 4.1.1.-, 4.1.1.1, 4.1.1.43, 4.1.1.74 | YALI0D06930g or YALI0D10131g | 12902239
aldehyde dehydrogenase (2-methylbutanol, NAD) | 2-methylbutanal + H+ + NADH => 2-methylbutanol + NAD | cytoplasm | 1.1.1.-, 1.1.1.1, 1.1.1.284 | YALI0A15147g or YALI0A16379g or YALI0D25630g or YALI0E07766g or YALI0E17787g or YALI0F09603g | 12702265
aldehyde dehydrogenase (2-methylbutanol, NADP) | 2-methylbutanal + H+ + NADPH => 2-methylbutanol + NADP(+) | cytoplasm | 1.1.1.-, 1.1.1.2 | YALI0A15906g or YALI0B07117g or YALI0B21780g or YALI0C09119g or YALI0C13508g or YALI0D04092g or YALI0E18348g or YALI0F06974g or YALI0F18590g | 12210903, 12423374
aldehyde dehydrogenase (acetaldehyde, NADP) | acetaldehyde + H2O + NADP(+) => acetate + 2 H+ + NADPH | cytoplasm | 1.2.1.4 | YALI0C03025g or YALI0D07942g or YALI0E00264g or YALI0F04444g | 15256563
acetyl-CoA synthetase | acetate + ATP + coenzyme A => acetyl-CoA + AMP + diphosphate | cytoplasm | 6.2.1.1 | YALI0F05962g | 8910545
aldehyde dehydrogenase (indole-3-acetaldehyde, NADP) | H2O + indol-3-ylacetaldehyde + NADP(+) => 2 H+ + indole-3-acetate + NADPH | cytoplasm | 1.2.1.4 | YALI0C03025g or YALI0D07942g or YALI0E00264g or YALI0F04444g | -
4-methyl-2-oxopentanoate decarboxylase | 4-methyl-2-oxopentanoate + H+ => 3-methylbutanal + carbon dioxide | cytoplasm | 4.1.1.- | YALI0D10131g | 12902239
aldehyde dehydrogenase (isoamyl alcohol, NAD) | 3-methylbutanal + H+ + NADH => isoamylol + NAD | cytoplasm | 1.1.1.-, 1.1.1.1, 1.1.1.284 | YALI0A15147g or YALI0A16379g or YALI0D25630g or YALI0E07766g or YALI0E17787g or YALI0F09603g | 12702265
acetyl-CoA synthetase nuclear | ATP + coenzyme A + acetate => acetyl-CoA + AMP + diphosphate | nucleus | 6.2.1.1 | YALI0F05962g | 16857587
mitochondrial alcohol dehydrogenase | acetaldehyde + H+ + NADH => ethanol + NAD | mitochondrion | 1.1.1.1 | YALI0A15147g or YALI0A16379g or YALI0D25630g or YALI0E07766g or YALI0E17787g | 12499363
aldehyde dehydrogenase (2-methylbutanol, NAD) | 2-methylbutanal + H+ + NADH => 2-methylbutanol + NAD | mitochondrion | 1.1.1.1 | YALI0A15147g or YALI0A16379g or YALI0D25630g or YALI0E07766g or YALI0E17787g | 12499363
aldehyde dehydrogenase (2-phenylethanol, NAD) | H+ + NADH + phenylacetaldehyde => 2-phenylethanol + NAD | cytoplasm | 1.1.1.-, 1.1.1.1, 1.1.1.284 | YALI0A15147g or YALI0A16379g or YALI0D25630g or YALI0E07766g or YALI0E17787g or YALI0F09603g | 12702265
aldehyde dehydrogenase (2-phenylethanol, NAD) | H+ + NADH + phenylacetaldehyde => 2-phenylethanol + NAD | mitochondrion | 1.1.1.1 | YALI0A15147g or YALI0A16379g or YALI0D25630g or YALI0E07766g or YALI0E17787g | 12499363
aldehyde dehydrogenase (3-aminopropanal, NAD) | H2O + NAD + 3-aminopropanal => beta-alanine + 2 H+ + NADH | cytoplasm | 1.2.1.3 | YALI0C03025g or YALI0D07942g or YALI0E00264g or YALI0F04444g | 12586697
aldehyde dehydrogenase (acetylaldehyde, NAD) | acetaldehyde + H2O + NAD => acetate + 2 H+ + NADH | mitochondrion | 1.2.1.5 | YALI0C03025g or YALI0D07942g or YALI0E00264g or YALI0F04444g | 15256563
acetyl-CoA synthetase | acetate + ATP + coenzyme A => acetyl-CoA + AMP + diphosphate | mitochondrion | 6.2.1.1 | YALI0F05962g | -
aldehyde dehydrogenase (acetylaldehyde, NADP) | acetaldehyde + H2O + NADP(+) => acetate + 2 H+ + NADPH | mitochondrion | 1.2.1.5 | YALI0C03025g or YALI0D07942g or YALI0E00264g or YALI0F04444g | 15256563
aldehyde dehydrogenase (indole-3-acetaldehyde, NAD) | H2O + indol-3-ylacetaldehyde + NAD => 2 H+ + indole-3-acetate + NADH | mitochondrion | 1.2.1.5 | YALI0C03025g or YALI0D07942g or YALI0E00264g or YALI0F04444g | -
aldehyde dehydrogenase (indole-3-acetaldehyde, NADP) | H2O + indol-3-ylacetaldehyde + NADP(+) => 2 H+ + indole-3-acetate + NADPH | mitochondrion | 1.2.1.5 | YALI0C03025g or YALI0D07942g or YALI0E00264g or YALI0F04444g | 9675847
aldehyde dehydrogenase (isoamyl alcohol, NAD) | 3-methylbutanal + H+ + NADH => isoamylol + NAD | mitochondrion | 1.1.1.1 | YALI0A15147g or YALI0A16379g or YALI0D25630g or YALI0E07766g or YALI0E17787g | 12499363
aldehyde dehydrogenase (isobutyl alcohol, NAD) | H+ + isobutyraldehyde + NADH => isobutanol + NAD | mitochondrion | 1.1.1.1 | YALI0A15147g or YALI0A16379g or YALI0D25630g or YALI0E07766g or YALI0E17787g | 12499363
aldehyde dehydrogenase (phenylacetaldehyde, NAD) | H2O + NAD + phenylacetaldehyde => 2 H+ + NADH + phenylacetic acid | cytoplasm | 1.2.1.3 | YALI0C03025g or YALI0D07942g or YALI0E00264g or YALI0F04444g | 8801420
aldehyde dehydrogenase (tryptophol, NAD) | H+ + indol-3-ylacetaldehyde + NADH => NAD + tryptophol | mitochondrion | 1.1.1.1 | YALI0A15147g or YALI0A16379g or YALI0D25630g or YALI0E07766g or YALI0E17787g | 12499363
Aminobutyraldehyde dehydrogenase | 4-aminobutanal + H2O + NAD => gamma-aminobutyrate + 2 H+ + NADH | mitochondrion | 1.2.1.5 | YALI0C03025g or YALI0D07942g or YALI0E00264g or YALI0F04444g | -
D-fructose 1-phosphate D-glyceraldehyde-3-phosphate-lyase | D-fructose 1-phosphate <=> D-glyceraldehyde + dihydroxyacetone phosphate | cytoplasm | 4.1.2.13 | YALI0E26004g | -
fructose-bisphosphate aldolase | D-fructose 1,6-bisphosphate <=> dihydroxyacetone phosphate + glyceraldehyde 3-phosphate | cytoplasm | 4.1.2.13 | YALI0E26004g | 8435847
sedoheptulose 1,7-bisphosphate D-glyceraldehyde-3-phosphate-lyase | sedoheptulose 1,7-bisphosphate <=> D-erythrose 4-phosphate + dihydroxyacetone phosphate | cytoplasm | 4.1.2.13 | YALI0E26004g | -
triose-phosphate isomerase | dihydroxyacetone phosphate <=> glyceraldehyde 3-phosphate | cytoplasm | 5.3.1.1 | YALI0F05214g | 6759603
glyceraldehyde-3-phosphate dehydrogenase | glyceraldehyde 3-phosphate + NAD + phosphate <=> 1,3-bisphospho-D-glycerate + H+ + NADH | cytoplasm | 1.2.1.12 | YALI0C06369g | 3905788
diphosphoglyceromutase | 1,3-bisphospho-D-glycerate <=> 2,3-bisphospho-D-glyceric acid + H+ | cytoplasm | 5.4.2.11 | YALI0B02728g | 6313356
phosphoglycerate kinase | 1,3-bisphospho-D-glycerate + ADP <=> 3-phosphoglycerate + ATP | cytoplasm | 2.7.2.3 | YALI0D12400g | 6347186
phosphoglycerate mutase | 3-phosphoglycerate <=> 2-phospho-D-glyceric acid | cytoplasm | 5.4.2.11 | YALI0B02728g | 3033435
enolase | 2-phospho-D-glyceric acid <=> H2O + phosphoenolpyruvate | cytoplasm | 4.2.1.11 | YALI0F16819g | 7520111
pyruvate kinase | ADP + H+ + phosphoenolpyruvate => ATP + pyruvate | cytoplasm | 2.7.1.40 | YALI0F09185g | 6185493
pyruvate decarboxylase | H+ + pyruvate => acetaldehyde + carbon dioxide | cytoplasm | 4.1.1.-, 4.1.1.1, 4.1.1.43, 4.1.1.74 | YALI0D06930g or YALI0D10131g | -
acetaldehyde condensation | 2 acetaldehyde => (R)-acetoin | cytoplasm | 4.1.1.-, 4.1.1.1, 4.1.1.43, 4.1.1.74 | YALI0D06930g or YALI0D10131g | 12902239
pyruvate decarboxylase (acetoin-forming) | acetaldehyde + H+ + pyruvate => (R)-acetoin + carbon dioxide | cytoplasm | 4.1.1.-, 4.1.1.1, 4.1.1.43, 4.1.1.74 | YALI0D06930g or YALI0D10131g | 12902239
alcohol dehydrogenase, (acetaldehyde to ethanol) | acetaldehyde + H+ + NADH => ethanol + NAD | cytoplasm | 1.1.1.1 | YALI0A15147g or YALI0A16379g or YALI0D25630g or YALI0E07766g or YALI0E17787g | 12499363
alcohol dehydrogenase (ethanol to acetaldehyde) | ethanol + NAD => acetaldehyde + H+ + NADH | cytoplasm | 1.1.1.1 | YALI0A15147g or YALI0A16379g or YALI0D25630g or YALI0E07766g or YALI0E17787g | 12702265
acetaldehyde dehydrogenase | acetaldehyde + H2O + NAD => acetate + H+ + NADH | cytoplasm | 1.2.1.3 | YALI0C03025g or YALI0D07942g or YALI0E00264g or YALI0F04444g | -
formaldehyde dehydrogenase | formaldehyde + glutathione + NAD => H+ + NADH + S-formylglutathione | cytoplasm | 1.1.1.-, 1.1.1.1, 1.1.1.284 | YALI0F09603g | -
glycine cleavage system | L-glycine + NAD + THF => 5,10-methylenetetrahydrofolate + ammonium + carbon dioxide + NADH | mitochondrion | 1.4.4.2, 1.8.1.4, 2.1.2.10 | YALI0E00242g and YALI0F02849g and YALI0D20768g and YALI0A09856g | -
hexokinase (D-fructose:ATP) | ATP + D-fructose => ADP + D-fructose 6-phosphate + H+ | cytoplasm | 2.7.1.1 | YALI0B22308g | -
glucose-6-phosphate isomerase | D-glucose 6-phosphate <=> D-fructose 6-phosphate | cytoplasm | 5.3.1.9 | YALI0F07711g | 8435847
phosphofructokinase | ATP + D-fructose 6-phosphate => ADP + D-fructose 1,6-bisphosphate + H+ | cytoplasm | 2.7.1.11 | YALI0D16357g and YALI0D16357g | 3007939
fructose-bisphosphatase | D-fructose 1,6-bisphosphate + H2O => D-fructose 6-phosphate + phosphate | cytoplasm | 3.1.3.11 | YALI0A15972g | -
hexokinase (D-glucose:ATP) | ATP + D-glucose => ADP + D-glucose 6-phosphate + H+ | cytoplasm | 2.7.1.1, 2.7.1.2 | YALI0B22308g or YALI0E15488g | 6394965
phosphoglucomutase | D-glucose 6-phosphate <=> D-glucose 1-phosphate | cytoplasm | 5.4.2.2 | YALI0E02090g | 18042468, 8119301
hexokinase (D-mannose:ATP) | ATP + D-mannose => ADP + D-mannose 6-phosphate + H+ | cytoplasm | 2.7.1.1 | YALI0B22308g | -
indole-3-pyruvate decarboxylase | H+ + indole-3-pyruvate => carbon dioxide + indol-3-ylacetaldehyde | cytoplasm | 4.1.1.-, 4.1.1.1, 4.1.1.43, 4.1.1.74 | YALI0D06930g or YALI0D10131g | 12902239
aldehyde dehydrogenase (tryptophol, NAD) | H+ + indol-3-ylacetaldehyde + NADH => NAD + tryptophol | cytoplasm | 1.1.1.-, 1.1.1.1, 1.1.1.284 | YALI0A15147g or YALI0A16379g or YALI0D25630g or YALI0E07766g or YALI0E17787g or YALI0F09603g | 12702265
phosphoenolpyruvate carboxykinase | ATP + oxaloacetate => ADP + carbon dioxide + phosphoenolpyruvate | cytoplasm | 4.1.1.49 | YALI0C16995g | -
phosphopentomutase | alpha-D-ribose 1-phosphate <=> ribose-5-phosphate | cytoplasm | 5.4.2.2, 5.4.2.7 | YALI0E02090g or YALI0E02244g | -
pyruvate dehydrogenase | coenzyme A + NAD + pyruvate => acetyl-CoA + carbon dioxide + NADH | mitochondrion | 1.2.4.1, 1.8.1.4, 2.3.1.12 | YALI0E27005g and YALI0F20702g and YALI0D20768g and YALI0B09845g and YALI0D23683g | 8433986
tetrahydrofolate aminomethyltransferase | 5,10-methenyl-THF + H2O => 5-formyltetrahydrofolic acid + H+ | mitochondrion | 1.4.4.2, 1.8.1.4, 2.1.2.10 | YALI0E00242g and YALI0F02849g and YALI0D20768g and YALI0A09856g | -
UDPglucose 4-epimerase | UDP-D-glucose <=> UDP-D-galactose | cytoplasm | 5.1.3.2, 5.1.3.3 | YALI0E26829g | -
glycine-cleavage complex (lipoamide) | H+ + L-glycine + lipoamide => carbon dioxide + S(8)-aminomethyldihydrolipoamide | mitochondrion | 1.4.4.2, 1.8.1.4, 2.1.2.10 | YALI0E00242g and YALI0F02849g and YALI0D20768g and YALI0A09856g | -
glycine-cleavage system (lipoamide) | S(8)-aminomethyldihydrolipoamide + THF => 5,10-methylenetetrahydrofolate + ammonium + dihydrolipoamide | mitochondrion | 1.4.4.2, 1.8.1.4, 2.1.2.10 | YALI0E00242g and YALI0F02849g and YALI0D20768g and YALI0A09856g | -
glycine-cleavage complex (lipoamide) | dihydrolipoamide + NAD => H+ + lipoamide + NADH | mitochondrion | 1.2.4.2, 1.4.4.2, 1.8.1.4, 2.1.2.10, 2.3.1.61 | YALI0E00242g and YALI0F02849g and YALI0D20768g and YALI0A09856g | -
oxoglutarate dehydrogenase (lipoamide) | 2-oxoglutarate + H+ + lipoamide => carbon dioxide + S(8)-succinyldihydrolipoamide | mitochondrion | 1.2.4.2, 1.8.1.4, 2.3.1.61 | YALI0E16929g and YALI0D20768g and YALI0E33517g | 10224250
oxoglutarate dehydrogenase (dihydrolipoamide S-succinyltransferase) | coenzyme A + S(8)-succinyldihydrolipoamide => dihydrolipoamide + succinyl-CoA | mitochondrion | 1.2.4.2, 1.8.1.4, 2.3.1.61 | YALI0E16929g and YALI0D20768g and YALI0E33517g | 2178788
glycine-cleavage complex (lipoylprotein) | H+ + L-glycine + lipoylprotein => carbon dioxide + S(8)-aminomethyldihydrolipoylprotein | mitochondrion | 1.4.4.2, 1.8.1.4, 2.1.2.10 | YALI0E00242g and YALI0F02849g and YALI0D20768g and YALI0A09856g | -
glycine-cleavage complex (lipoylprotein) | S(8)-aminomethyldihydrolipoylprotein + THF => 5,10-methylenetetrahydrofolate + ammonium + dihydrolipoylprotein | mitochondrion | 1.4.4.2, 1.8.1.4, 2.1.2.10 | YALI0E00242g and YALI0F02849g and YALI0D20768g and YALI0A09856g | -
glycine-cleavage complex (lipoylprotein) | dihydrolipoylprotein + NAD => H+ + lipoylprotein + NADH | mitochondrion | 1.4.4.2, 1.8.1.4, 2.1.2.10 | YALI0E00242g and YALI0F02849g and YALI0D20768g and YALI0A09856g | -
phosphofructokinase (s7p) | ATP + sedoheptulose 7-phosphate => ADP + H+ + sedoheptulose 1,7-bisphosphate | cytoplasm | 2.7.1.11 | YALI0D16357g and YALI0D16357g | -
sedoheptulose bisphosphatase | sedoheptulose 1,7-bisphosphate => phosphate + sedoheptulose 7-phosphate | cytoplasm | 3.1.3.37 | YALI0D09229g | 21663798, 22672422

Genes: YALI0D06930g, YALI0D10131g, YALI0F05962g, YALI0A15147g, YALI0A16379g, YALI0D25630g, YALI0E07766g, YALI0E17787g, YALI0F09603g, YALI0A15906g, YALI0B07117g, YALI0B21780g, YALI0C09119g, YALI0C13508g, YALI0D04092g, YALI0E18348g, YALI0F06974g, YALI0F18590g, YALI0C03025g, YALI0D07942g, YALI0E00264g, YALI0F04444g, YALI0E26004g, YALI0B02728g, YALI0F16819g, YALI0A15972g, YALI0F07711g, YALI0C06369g, YALI0E00242g, YALI0F02849g, YALI0D20768g, YALI0A09856g, YALI0B22308g, YALI0E15488g, YALI0E16929g, YALI0E33517g, YALI0C16995g, YALI0D16357g, YALI0E02090g, YALI0D12400g, YALI0E02244g, YALI0E27005g, YALI0F20702g, YALI0B09845g, YALI0D23683g, YALI0F09185g, YALI0F05214g, YALI0E26829g, YALI0D09229g